Core_model_1_0_0_alpha (Subasree514/Flux_Simulations): ROS
Organism: an organism or community that the file does not name
46 reactions.

- 2 Hydroperoxyl Radical + NADH + H+ → NAD + 2 HYDROGEN-PEROXIDE in the cytoplasm. ho2:nadh, no gene assigned.
- 2 Hydroperoxyl Radical + NADPH + H2O → Hydroxide Ion + 2 HYDROGEN-PEROXIDE + NADP in the cytoplasm. ho2:nadph, no gene assigned.
- SUPER-OXIDE + H+ ⇌ Hydroperoxyl Radical in the mitochondrion. Hydroperoxyl formation,Mitochondrial, no gene assigned.
- HYDROGEN-PEROXIDE + Hydroxyl Radical ⇌ Hydroperoxyl Radical + H2O in the mitochondrion. h2o2:oh_rad,Mitochondrial, no gene assigned.
- 2 SUPER-OXIDE + 2 H+ → HYDROGEN-PEROXIDE + OXYGEN-MOLECULE in the mitochondrion. Superoxide Dismutase,Mitochondrial (EC 1.15.1.1), no gene assigned.
- Iron (Fe2+) + HYDROGEN-PEROXIDE → FeIII + Hydroxide Ion + Hydroxyl Radical in the mitochondrion. fe2:h2o2,Mitochondrial, no gene assigned.
- FeIII + SUPER-OXIDE → Iron (Fe2+) + OXYGEN-MOLECULE in the mitochondrion. fe3:o2s,Mitochondrial, no gene assigned.
- Cu+ + HYDROGEN-PEROXIDE → Cu2+ + Hydroxide Ion + Hydroxyl Radical in the mitochondrion. cu:h2o2,Mitochondrial, no gene assigned.
- SUPER-OXIDE + Cu2+ → Cu+ + OXYGEN-MOLECULE in the mitochondrion. cu2:o2s,Mitochondrial, no gene assigned.
- HYDROGEN-PEROXIDE + SUPER-OXIDE → Hydroxide Ion + Hydroxyl Radical + OXYGEN-MOLECULE in the mitochondrion. Haber-Weiss reaction,Mitochondrial, no gene assigned.
- 2 SUPER-OXIDE + 2 H+ → HYDROGEN-PEROXIDE + OXYGEN-MOLECULE in the peroxisome. Superoxide Dismutase,Peroxisomal (EC 1.15.1.1), no gene assigned.
- Iron (Fe2+) + HYDROGEN-PEROXIDE → FeIII + Hydroxide Ion + Hydroxyl Radical in the peroxisome. fe2:h2o2,Peroxisomal, no gene assigned.
- FeIII + SUPER-OXIDE → Iron (Fe2+) + OXYGEN-MOLECULE in the peroxisome. fe3:o2s,Peroxisomal, no gene assigned.
- Cu+ + HYDROGEN-PEROXIDE → Cu2+ + Hydroxide Ion + Hydroxyl Radical in the peroxisome. cu:h2o2,Peroxisomal, no gene assigned.
- SUPER-OXIDE + Cu2+ → Cu+ + OXYGEN-MOLECULE in the peroxisome. cu2:o2s,Peroxisomal, no gene assigned.
- SUPER-OXIDE + L-Ascorbate ⇌ Hydroperoxyl + Monodehydroascorbate in the peroxisome. Ascorbate with Superoxide,Peroxisomal, no gene assigned.
- 2 H+ + 2 SUPER-OXIDE → HYDROGEN-PEROXIDE + OXYGEN-MOLECULE in the extracellular. Superoxide Dismutase,Apoplastic (EC 1.15.1.1), no gene assigned.
- Iron (Fe2+) + HYDROGEN-PEROXIDE → FeIII + Hydroxide Ion + Hydroxyl Radical in the extracellular. fe2:h2o2,Apoplastic, no gene assigned.
- Cu+ + HYDROGEN-PEROXIDE → Cu2+ + Hydroxide Ion + Hydroxyl Radical in the extracellular. cu:h2o2,Apoplastic, no gene assigned.
- NADH + H+ + OXYGEN-MOLECULE → NAD + HYDROGEN-PEROXIDE in the cytoplasm. NADH oxidase,Membrane (EC 1.6.3.1), no gene assigned. Closed in the default model.
- H+ + OXYGEN-MOLECULE + NADPH → HYDROGEN-PEROXIDE + NADP in the cytoplasm. NADPH oxidase,Membrane (EC 1.6.3.1), no gene assigned. Closed in the default model.
- 2 SUPER-OXIDE + 2 H+ → OXYGEN-MOLECULE + HYDROGEN-PEROXIDE in the nucleus. Superoxide Dismutase,Nucleus (EC 1.15.1.1), no gene assigned.
- SUPER-OXIDE [mitochondrion] + Cytochromes C Oxidized [mitochondrion innermembrane interacting with cristal space] → OXYGEN-MOLECULE [mitochondrion] + Cytochromes C Reduced [mitochondrion innermembrane interacting with cristal space]. o2s reaction, no gene assigned.
- Semiubiquinone + OXYGEN-MOLECULE ⇌ UBIQUINONE + SUPER-OXIDE in the cytoplasm. o2s reaction, no gene assigned.
- Riboflavin + SUPER-OXIDE → OOH- + Riboflavine semiquinone (Oxidised) in the cytoplasm. Riboflavine_semiquinone:o2s, no gene assigned.
- L-Ascorbate + SUPER-OXIDE ⇌ OOH- + Monodehydroascorbate in the cytoplasm. Ascorbate with Superoxide,Cytoplasmic, no gene assigned.
- Singlet oxygen + (+)-Alpha-Tocopherol → alpha-tocopherolquinone in the cytoplasm. alpha-tocopherolquinone formation, no gene assigned.
- 2 OXYGEN-MOLECULE + NADH → 2 SUPER-OXIDE + H+ + NAD+ in the vacuole. nadph:o2,Vacuolar, no gene assigned. Closed in the default model.
- 2 H+ + 2 SUPER-OXIDE → HYDROGEN-PEROXIDE + OXYGEN-MOLECULE in the vacuole. Superoxide Dismutase, Vacuolar, no gene assigned. Closed in the default model.
- Bromide ion + H+ + HYDROGEN-PEROXIDE → Hypoborous acid + H2O in the vacuole. RS_HOBr, Vacuolar, no gene assigned.
- Iodide ion + H+ + HYDROGEN-PEROXIDE → Hydroiodide + H2O in the vacuole. RS_HOI, Vacuolar, no gene assigned.
- Thiocyanate + H+ + HYDROGEN-PEROXIDE → Isothiocyanate + H2O in the vacuole. RS_HOCNS, Vacuolar, no gene assigned.
- Methanol + HYDROGEN-PEROXIDE → Formaldehyde + 2 H2O in the vacuole. Peroxidase 3,Vacuolar (EC 1.11.1.7), no gene assigned.
- H+ + NADPH + OXYGEN-MOLECULE ⇌ NADP+ + HYDROGEN-PEROXIDE in the vacuole. NADPH oxidase, Vacuolar (EC 1.6.3.1), no gene assigned.
- NADH + H+ + OXYGEN-MOLECULE → NAD+ + HYDROGEN-PEROXIDE in the vacuole. NADH oxidase,Vacuolar (EC 1.6.3.1), no gene assigned.
- HYDROGEN-PEROXIDE + OXYGEN-MOLECULE → 2 H+ + 2 SUPER-OXIDE in the plastid. h2o2:o2,Chloroplastic, no gene assigned. Closed in the default model.
- SUPER-OXIDE + Cu2+ → OXYGEN-MOLECULE + Cu+ in the plastid. cu2:o2s,Chloroplastic, no gene assigned. Closed in the default model.
- Cu+ + HYDROGEN-PEROXIDE → Cu2+ + Hydroxide Ion + Hydroxyl Radical in the plastid. cu:h2o2,Chloroplastic, no gene assigned.
- HYDROGEN-PEROXIDE + Hydroxyl Radical ⇌ Hydroperoxyl Radical + H2O in the plastid. h2o2:oh_rad,Chlorplastic, no gene assigned.
- H+ + SUPER-OXIDE ⇌ Hydroperoxyl Radical in the plastid. Hydroperoxyl formation,Chloroplastic, no gene assigned.
- Hydroperoxyl Radical + SUPER-OXIDE + H2O → HYDROGEN-PEROXIDE + OXYGEN-MOLECULE + Hydroxide Ion in the plastid. ho2:o2s, Chloroplastic, no gene assigned.
- Iron (Fe2+) + HYDROGEN-PEROXIDE → FeIII + Hydroxide Ion + Hydroxyl Radical in the plastid. fe2:h2o2,Chloroplastic, no gene assigned.
- SUPER-OXIDE + FeIII → OXYGEN-MOLECULE + Iron (Fe2+) in the plastid. fe3:o2s,Chloroplastic, no gene assigned.
- 2 H+ + SUPER-OXIDE + Cu+ → HYDROGEN-PEROXIDE + Cu2+ in the plastid. Cu:o2s,Chloroplastic, no gene assigned. Closed in the default model.
- H+ + SUPER-OXIDE + L-Ascorbate → HYDROGEN-PEROXIDE + monodehydroascorbate radical in the plastid. o2s:ascb,Chloroplastic, no gene assigned. Closed in the default model.
- SUPER-OXIDE + Oxidized_Plastocyanins → OXYGEN-MOLECULE + Plastocyanin_Reduced in the plastid. o2s reaction, no gene assigned. Closed in the default model.